One subsystem of Generated by homology with MetaCyc database (JunGeng/Microbiota-D3), a genome-scale metabolic model of Clostridium sp.: 7 reactions and 8 genes.

- beta-D-fructose 1,6-bisphosphate ⇌ glycerone phosphate + D-glyceraldehyde 3-phosphate in the system. fructose-bisphosphate aldolase;fructose-1,6-bisphosphate aldolase;D-fructose-1,6-bisphosphate D-glyceraldehyde-3-phosphate-lyase (glycerone-phosphate-forming);fructose bisphosphate aldolase;D-fructose 1,6-bisphosphate aldolase (EC 4.1.2.13), encoded by WP_021944348.1.
- D-glyceraldehyde 3-phosphate ⇌ glycerone phosphate in the system. triose phosphate isomerase;D-glyceraldehyde-3-phosphate aldose-ketose-isomerase;triosephosphate isomerase;triose-phosphate isomerase (EC 5.3.1.1), encoded by WP_044945023.1.
- D-glyceraldehyde 3-phosphate + NAD+ + phosphate ⇌ 3-phospho-D-glyceroyl-phosphate + NADH + H+ in the system. glyceraldehyde-3-phosphate dehydrogenase;NAD-dependent glyceraldehyde-3-phosphate dehydrogenase;NAD+-dependent glyceraldehyde-3-phosphate dehydrogenase;glyceraldehyde 3-phosphate dehydrogenase (EC 1.2.1.12), encoded by WP_004852921.1.
- ATP + 3-phospho-D-glycerate ⇌ ADP + 3-phospho-D-glyceroyl-phosphate in the system. phosphoglycerate kinase;3-phosphoglycerate kinase (EC 2.7.2.3), encoded by WP_008400723.1.
- 2-phospho-D-glycerate ⇌ phosphoenolpyruvate + H2O in the system. enolase;phosphoglycerate enolase;phosphopyruvate hydratase (EC 4.2.1.11), encoded by WP_044944935.1 or WP_044945806.1.
- ATP + hydrogencarbonate + pyruvate → ADP + oxaloacetate + H+ + phosphate in the system. pyruvate carboxylase (EC 6.4.1.1), encoded by WP_008400767.1.
- D-glucose-6-phosphate ⇌ beta-D-fructofuranose 6-phosphate in the system. phosphohexose isomerase;phosphoglucose isomerase;glucose-6-phosphate isomerase;Glucose-6-phosphate isomerase;glucose 6-phosphate isomerase (EC 5.3.1.9), encoded by WP_008402430.1.

Genes: WP_004852921.1, WP_021944348.1, WP_044944935.1, WP_044945806.1, WP_044945023.1, WP_008400767.1, WP_008400723.1, WP_008402430.1

Subsystem: gluconeogenesis III